EMBL GEMs Eubacterium plexicaudatum ASF492: Glycine and Serine Metabolism
Organism: Eubacterium plexicaudatum ASF492
9 reactions and 11 genes.
The model file names no subsystems; reactions are grouped by the subsystem or pathway that their identifiers have in BiGG, VMH, KEGG or MetaCyc, so a group may be only a fragment of its pathway.

1. D-serine dehydrogenase
   NADP+ + D-Serine ⇌ 2-Aminomalonate semialdehyde + H+ + NADPH  (cytosol)
   Genes: WP_004052994.1

2. L-serine dehydrogenase, EC 1.1.1.276
   NADP+ + L-Serine ⇌ 2-Aminomalonate semialdehyde + H+ + NADPH  (cytosol)
   Genes: WP_004052994.1

3. Glycerate kinase, EC 2.7.1.31
   ATP + (R)-Glycerate → D-Glycerate 2-phosphate + ADP + H+  (cytosol)
   Genes: WP_004053443.1 or WP_004053975.1

4. Phosphoglycerate dehydrogenase, EC 1.1.1.95
   3-Phospho-D-glycerate + NAD+ → 3-Phosphohydroxypyruvate + H+ + NADH  (cytosol)
   Genes: WP_040470288.1

5. Phosphoserine transaminase, EC 2.6.1.52
   3-Phosphohydroxypyruvate + L-Glutamate → 2-Oxoglutarate + O-Phospho-L-serine  (cytosol)
   Genes: WP_004064044.1

6. Phosphoserine phosphatase (L-serine), EC 3.1.3.3
   H2O + O-Phospho-L-serine → Phosphate + L-Serine  (cytosol)
   Genes: WP_004058073.1 or WP_004063910.1

7. Glycine hydroxymethyltransferase, reversible, EC 2.1.2.1
   L-Serine + 5,6,7,8-Tetrahydrofolate ⇌ Glycine + H2O + 5,10-Methylenetetrahydrofolate  (cytosol)
   Genes: WP_004064904.1

8. Glycine C-acetyltransferase, EC 2.3.1.37
   Acetyl-CoA + Glycine ⇌ L-2-Amino-3-oxobutanoate + CoA  (cytosol)

9. L-serine deaminase, EC 4.3.1.19
   L-Serine → Ammonium + Pyruvate  (cytosol)
   Genes: WP_004066073.1 or (WP_004066443.1 and WP_004066444.1)